A KEGG organism pathway
Organism: Helicobacter pylori Aklavik86 (Prokaryotes > Bacteria > Campylobacterota > Helicobacter)
The steps and any description are KEGG's general ones. This genome's genes are matched to them by orthology.

[Reaction sequence 1]
(1) ADP => dADP. dADP + Thioredoxin disulfide + H2O <=> Thioredoxin + ADP (R02017, EC 1.17.4.1). Catalysed by ribonucleoside-diphosphate reductase alpha chain: HPAKL86_04345; ribonucleoside-diphosphate reductase beta chain: nrdF (HPAKL86_05800).
(2) dADP <=> dATP. ATP + dADP <=> ADP + dATP (R01137, EC 2.7.4.6). Catalysed by nucleoside-diphosphate kinase: ndk (HPAKL86_05985).
(3) New starting compound: GDP => dGDP. dGDP + Thioredoxin disulfide + H2O <=> GDP + Thioredoxin (R02019, EC 1.17.4.1). Catalysed by ribonucleoside-diphosphate reductase alpha chain: HPAKL86_04345; ribonucleoside-diphosphate reductase beta chain: nrdF.
(4) dGDP <=> dGTP. ATP + dGDP <=> ADP + dGTP (R01857, EC 2.7.4.6). Catalysed by nucleoside-diphosphate kinase: ndk.
(5) New starting compound: CDP => dCDP. dCDP + Thioredoxin disulfide + H2O <=> Thioredoxin + CDP (R02024, EC 1.17.4.1). Catalysed by ribonucleoside-diphosphate reductase alpha chain: HPAKL86_04345; ribonucleoside-diphosphate reductase beta chain: nrdF.
(6) dCDP <=> dCTP. ATP + dCDP <=> ADP + dCTP (R02326, EC 2.7.4.6). Catalysed by nucleoside-diphosphate kinase: ndk.
(7) New starting compound: UDP <=> dUDP. dUDP + Thioredoxin disulfide + H2O <=> Thioredoxin + UDP (R02018, EC 1.17.4.1). Catalysed by ribonucleoside-diphosphate reductase alpha chain: HPAKL86_04345; ribonucleoside-diphosphate reductase beta chain: nrdF.
(8) dUDP <=> dUTP. ATP + dUDP <=> ADP + dUTP (R02331, EC 2.7.4.6). Catalysed by nucleoside-diphosphate kinase: ndk.

[Reaction sequence 2]
(1) UDP <=> dUDP. Reaction R02018 (HPAKL86_04345, nrdF), as in step 7 of reaction sequence 1.
(2) dUDP <=> dUTP. Reaction R02331 (ndk), as in step 8 of reaction sequence 1.
(3) dUTP => dUMP. dUTP + H2O <=> dUMP + Diphosphate (R02100, EC 3.6.1.23). Catalysed by dUTP diphosphatase: dut (HPAKL86_02730).
(4) dUMP => dTMP. 5,10-Methylenetetrahydrofolate + dUMP + NADPH + H+ <=> Tetrahydrofolate + dTMP + NADP+ (R06613, EC 2.1.1.148). Catalysed by thymidylate synthase (FAD): thyX (HPAKL86_00215).
(5) dTMP => dTDP. ATP + dTMP <=> ADP + dTDP (R02094, EC 2.7.4.9). Catalysed by dTMP kinase: tmk (HPAKL86_00570).
(6) dTDP <=> dTTP. ATP + dTDP <=> ADP + dTTP (R02093, EC 2.7.4.6). Catalysed by nucleoside-diphosphate kinase: ndk.

[Reaction sequence 3]
(1) IMP => Xanthosine 5'-phosphate. IMP + NAD+ + H2O <=> Xanthosine 5'-phosphate + NADH + H+ (R01130, EC 1.1.1.205). Catalysed by IMP dehydrogenase: HPAKL86_02900.
(2) Xanthosine 5'-phosphate => GMP. ATP + Xanthosine 5'-phosphate + Ammonia <=> AMP + Diphosphate + GMP (R01230, EC 6.3.5.2). Catalysed by GMP synthase (glutamine-hydrolysing): guaA (HPAKL86_05580). Alternatively: ATP + Xanthosine 5'-phosphate + L-Glutamine + H2O <=> AMP + Diphosphate + GMP + L-Glutamate (R01231, EC 6.3.5.2). Catalysed by GMP synthase (glutamine-hydrolysing): guaA.
(3) GMP <=> GDP. ATP + GMP <=> ADP + GDP (R00332, EC 2.7.4.8). Catalysed by guanylate kinase: gmk (HPAKL86_03465).
(4) GDP <=> GTP. ATP + GDP <=> ADP + GTP (R00330, EC 2.7.4.6). Catalysed by nucleoside-diphosphate kinase: ndk.

[Reaction sequence 4]
(1) UMP <=> UDP. ATP + UMP <=> ADP + UDP (R00158, EC 2.7.4.22). Catalysed by uridylate kinase: pyrH (HPAKL86_05115).
(2) UDP <=> UTP. ATP + UDP <=> ADP + UTP (R00156, EC 2.7.4.6). Catalysed by nucleoside-diphosphate kinase: ndk.
(3) UTP => CTP. ATP + UTP + Ammonia <=> ADP + Orthophosphate + CTP (R00571, EC 6.3.4.2). Catalysed by CTP synthase: pyrG (HPAKL86_03565). Alternatively: ATP + UTP + L-Glutamine + H2O <=> ADP + Orthophosphate + CTP + L-Glutamate (R00573, EC 6.3.4.2). Catalysed by CTP synthase: pyrG.
(4) CTP <=> CDP. ATP + CDP <=> ADP + CTP (R00570, EC 2.7.4.6). Catalysed by nucleoside-diphosphate kinase: ndk.

[Reaction sequence 5]
(1) IMP => N6-(1,2-Dicarboxyethyl)-AMP. GTP + IMP + L-Aspartate <=> GDP + Orthophosphate + N6-(1,2-Dicarboxyethyl)-AMP (R01135, EC 6.3.4.4). Catalysed by adenylosuccinate synthase: HPAKL86_02245.
(2) N6-(1,2-Dicarboxyethyl)-AMP => AMP. N6-(1,2-Dicarboxyethyl)-AMP <=> Fumarate + AMP (R01083, EC 4.3.2.2). Catalysed by adenylosuccinate lyase: HPAKL86_05780.
(3) AMP <=> ADP. ATP + AMP <=> 2 ADP (R00127, EC 2.7.4.3). Catalysed by adenylate kinase: adk (HPAKL86_04195).
(4) ADP <=> ATP. ATP + NDP <=> ADP + Nucleoside triphosphate (R00331, EC 2.7.4.6). Catalysed by nucleoside-diphosphate kinase: ndk.

[Reaction sequence 6 (genes listed for only part of it)]
(1) GMP => Guanosine. GMP + H2O <=> Guanosine + Orthophosphate (R01227, EC 3.1.3.5). Catalysed by 5'/3'-nucleotidase: surE (HPAKL86_03395).
(2) Guanosine <=> Guanine. Guanosine + Orthophosphate <=> Guanine + alpha-D-Ribose 1-phosphate (R02147, EC 2.4.2.1). Catalysed by purine-nucleoside phosphorylase: HPAKL86_05905.
(3) Guanine => Xanthine. Reaction R01676. No gene is listed for this step.
(4) Xanthine => Urate. Reaction R02103 or R02107. No gene is listed for this step.

[Further reactions]
* IMP => Inosine. IMP + H2O <=> Inosine + Orthophosphate (R01126, EC 3.1.3.5). Catalysed by 5'/3'-nucleotidase: surE.
* AMP => Adenosine. AMP + H2O <=> Adenosine + Orthophosphate (R00183, EC 3.1.3.5). Catalysed by 5'/3'-nucleotidase: surE.
* Inosine <=> Hypoxanthine. Inosine + Orthophosphate <=> Hypoxanthine + alpha-D-Ribose 1-phosphate (R01863, EC 2.4.2.1). Catalysed by purine-nucleoside phosphorylase: HPAKL86_05905.
* Adenine <=> AMP. AMP + Diphosphate <=> Adenine + 5-Phospho-alpha-D-ribose 1-diphosphate (R00190, EC 2.4.2.7). Catalysed by adenine phosphoribosyltransferase: HPAKL86_01920.
* GMP => IMP. IMP + Ammonia + NADP+ <=> GMP + NADPH + H+ (R01134, EC 1.7.1.7). Catalysed by GMP reductase: HPAKL86_02775.
* dGMP => Deoxyguanosine. dGMP + H2O <=> Deoxyguanosine + Orthophosphate (R01968, EC 3.1.3.5). Catalysed by 5'/3'-nucleotidase: surE.
* Deoxyguanosine <=> Guanine. Deoxyguanosine + Orthophosphate <=> Guanine + 2-Deoxy-D-ribose 1-phosphate (R01969, EC 2.4.2.1). Catalysed by purine-nucleoside phosphorylase: HPAKL86_05905.
* Guanine => GMP. GMP + Diphosphate <=> Guanine + 5-Phospho-alpha-D-ribose 1-diphosphate (R01229, EC 2.4.2.22). Catalysed by xanthine phosphoribosyltransferase: HPAKL86_04885.
* dGMP <=> dGDP. ATP + dGMP <=> ADP + dGDP (R02090, EC 2.7.4.8). Catalysed by guanylate kinase: gmk.
* UMP => Uridine. UMP + H2O <=> Uridine + Orthophosphate (R00963, EC 3.1.3.5). Catalysed by 5'/3'-nucleotidase: surE.
* CMP => Cytidine. CMP + H2O <=> Cytidine + Orthophosphate (R00511, EC 3.1.3.5). Catalysed by 5'/3'-nucleotidase: surE.
* dUMP => dUDP. ATP + dUMP <=> ADP + dUDP (R02098, EC 2.7.4.9). Catalysed by dTMP kinase: tmk.
* dUMP => Deoxyuridine. dUMP + H2O <=> Deoxyuridine + Orthophosphate (R02102, EC 3.1.3.5). Catalysed by 5'/3'-nucleotidase: surE.
* dCMP => Deoxycytidine. dCMP + H2O <=> Deoxycytidine + Orthophosphate (R01664, EC 3.1.3.5). Catalysed by 5'/3'-nucleotidase: surE.
* dCTP => dUTP. dCTP + H2O <=> dUTP + Ammonia (R02325, EC 3.5.4.13). Catalysed by dCTP deaminase: dcd (HPAKL86_05510).
* dTMP => Thymidine. dTMP + H2O <=> Thymidine + Orthophosphate (R01569, EC 3.1.3.5). Catalysed by 5'/3'-nucleotidase: surE.
* dTTP => dTMP. dTTP + H2O <=> dTMP + Diphosphate (R11323, EC 3.6.1.-). Catalysed by nucleoside triphosphate pyrophosphatase: HPAKL86_06595.
* Adenosine <=> Adenine. Adenosine + Orthophosphate <=> Adenine + alpha-D-Ribose 1-phosphate (R01561, EC 2.4.2.1). Catalysed by purine-nucleoside phosphorylase: HPAKL86_05905.
* Xanthine => Xanthosine 5'-phosphate. Xanthosine 5'-phosphate + Diphosphate <=> Xanthine + 5-Phospho-alpha-D-ribose 1-diphosphate (R02142, EC 2.4.2.22). Catalysed by xanthine phosphoribosyltransferase: HPAKL86_04885.
* Xanthosine 5'-phosphate => Xanthosine. Xanthosine 5'-phosphate + H2O <=> Xanthosine + Orthophosphate (R02719, EC 3.1.3.5). Catalysed by 5'/3'-nucleotidase: surE.
* Xanthosine <=> Xanthine. Xanthosine + Orthophosphate <=> Xanthine + alpha-D-Ribose 1-phosphate (R02297, EC 2.4.2.1). Catalysed by purine-nucleoside phosphorylase: HPAKL86_05905.
* UTP => UMP. UTP + H2O <=> UMP + Diphosphate (R00662, EC 3.6.1.-). Catalysed by nucleoside triphosphate pyrophosphatase: HPAKL86_06595.
* CTP => CMP. CTP + H2O <=> CMP + Diphosphate (R00515, EC 3.6.1.-). Catalysed by nucleoside triphosphate pyrophosphatase: HPAKL86_06595.
* dIDP <=> dITP. ATP + dIDP <=> ADP + dITP (R03530, EC 2.7.4.6). Catalysed by nucleoside-diphosphate kinase: ndk.
* 2'-Deoxyinosine 5'-phosphate => Deoxyinosine. 2'-Deoxyinosine 5'-phosphate + H2O <=> Deoxyinosine + Orthophosphate (R12958, EC 3.1.3.5). Catalysed by 5'/3'-nucleotidase: surE.
* Deoxyinosine <=> Hypoxanthine. Deoxyinosine + Orthophosphate <=> Hypoxanthine + 2-Deoxy-D-ribose 1-phosphate (R02748, EC 2.4.2.1). Catalysed by purine-nucleoside phosphorylase: HPAKL86_05905.
* IDP <=> ITP. ATP + IDP <=> ADP + ITP (R00722, EC 2.7.4.6). Catalysed by nucleoside-diphosphate kinase: ndk.
* dAMP <=> dADP. ATP + dAMP <=> ADP + dADP (R01547, EC 2.7.4.3). Catalysed by adenylate kinase: adk.
* dAMP => Deoxyadenosine. dAMP + H2O <=> Deoxyadenosine + Orthophosphate (R02088, EC 3.1.3.5). Catalysed by 5'/3'-nucleotidase: surE.
* Deoxyadenosine <=> Adenine. Deoxyadenosine + Orthophosphate <=> Adenine + 2-Deoxy-D-ribose 1-phosphate (R02557, EC 2.4.2.1). Catalysed by purine-nucleoside phosphorylase: HPAKL86_05905.

Name of this pathway: Nucleotide metabolism - Helicobacter pylori Aklavik86
KEGG pathway hpyk01232
Class: Pathway map

[Modules complete in this genome]
* Adenine ribonucleotide biosynthesis, IMP => ADP,ATP (M00049)
* Guanine ribonucleotide biosynthesis, IMP => GDP,GTP (M00050)
* Pyrimidine ribonucleotide biosynthesis, UMP => UDP/UTP,CDP/CTP (M00052)
* Deoxyribonucleotide biosynthesis, ADP/GDP/CDP/UDP => dATP/dGTP/dCTP/dUTP (M00053)
* Pyrimidine deoxyribonucleotide biosynthesis, UDP => dTTP (M00938)
